# Cardiolipin Biosynthesis CL(i-12:0/14:0/18:0/i-18:0) (SMP0230993)

Organism: Homo sapiens
Category: Metabolite Pathway / Metabolic

## Reactions among these elements
1. Dihydroxyacetone phosphate + NADH => Glycerol 3-phosphate + NAD; enzyme: Glycerol-3-phosphate dehydrogenase [NAD(+)], cytoplasmic (GPD1)
2. Isododecanoyl-CoA + Glycerol 3-phosphate => Coenzyme A + LysoPA(i-12:0/0:0); enzyme: Glycerol-3-phosphate acyltransferase (GPAM)

## Proteins
Glycerol-3-phosphate dehydrogenase [NAD(+)], cytoplasmic (GPD1, P21695); 1-Acyl-sn-glycerol-3-phosphate acyltransferase epsilon (AGPAT5, Q9NUQ2); Phosphatidate cytidylyltransferase 2 (CDS2, O95674); CDP-diacylglycerol--glycerol-3-phosphate 3-phosphatidyltransferase, mitochondrial (PGS1, Q32NB8); Phosphatidylglycerophosphatase and protein-tyrosine phosphatase 1 (PTPMT1, Q8WUK0); Cardiolipin synthase (CRLS1, Q9UJA2); Glycerol-3-phosphate acyltransferase

## Genes in the diagram
GPAM

## Metabolites
Coenzyme A; Cytidine monophosphate; Cytidine triphosphate; Dihydroxyacetone phosphate; Glycerol 3-phosphate; Hydrogen Ion; Isododecanoyl-CoA; LysoPA(i-12:0/0:0); NAD; NADH; PG(16:0/16:0); Phosphate; Pyrophosphate; Tetradecanoyl-CoA ; Water

## Description
Cardiolipin (CL) is an important component of the inner mitochondrial membrane where it constitutes about 20% of the total lipid composition. It is essential for the optimal function of numerous enzymes that are involved in mitochondrial energy metabolism (Wikipedia). Cardiolipin biosynthesis occurs mainly in the mitochondria, but there also exists an alternative synthesis route for CDP-diacylglycerol that takes place in the endoplasmic reticulum. This second route may supplement this pathway. All membrane-localized enzymes are coloured dark green in the image. First, dihydroxyacetone phosphate (or glycerone phosphate) from glycolysis is used by the cytosolic enzyme glycerol-3-phosphate dehydrogenase [NAD(+)] to synthesize sn-glycerol 3-phosphate. Second, the mitochondrial outer membrane enzyme glycerol-3-phosphate acyltransferase esterifies an acyl-group to the sn-1 position of sn-glycerol 3-phosphate to form 1-acyl-sn-glycerol 3-phosphate (lysophosphatidic acid or LPA). Third, the enzyme 1-acyl-sn-glycerol-3-phosphate acyltransferase converts LPA into phosphatidic acid (PA or 1,2-diacyl-sn-glycerol 3-phosphate) by esterifying an acyl-group to the sn-2 position of the glycerol backbone. PA is then transferred to the inner mitochondrial membrane to continue cardiolipin synthesis. Fourth, magnesium-dependent phosphatidate cytidylyltransferase catalyzes the conversion of PA into CDP-diacylglycerol. Fifth, CDP-diacylglycerol--glycerol-3-phosphate 3-phosphatidyltransferase synthesizes phosphatidylglycerophosphate (PGP). Sixth, phosphatidylglycerophosphatase and protein-tyrosine phosphatase dephosphorylates PGP to form phosphatidylglycerol (PG). Last, cardiolipin synthase catalyzes the synthesis of cardiolipin by transferring a phosphatidyl group from a second CDP-diacylglycerol to PG. It requires a divalent metal cation cofactor.

## References
PMID 16678169, PMID 21173190, PMID 22409430, PMID 16460752, PMID 24549054, PMID 7772607, PMID 14702039, PMID 17974005